Model Exported from COBRA Toolbox (MM-Laboratory/Levan_Hyaluron_Co-Production_GEM): EnzymeConstraints
Organism: an organism or community that the file does not name
17 reactions.

Boundary reactions, cytoplasm or Unknown, enters the system: PM_PGI_f; PM_TPI_f; PM_GAPD_NAD; PM_PGK_f; PM_PGM_f; PM_ENO_f; PM_G6PDH; PM_CS; PM_ICDHy_f; PM_FUM_f; PM_MDH_f; PM_PTAr_f; PM_LDH_L_f; PM_PGCDr_f; PM_OXADC; PM_MICITL_f; PM_OXGDC.